Biosynthesis of secondary metabolites - Pseudomonas muyukensis (part 3 of 3)
KEGG pathway pmuy01110
Organism: Pseudomonas muyukensis (Prokaryotes > Bacteria > other Gammaproteobacteria > Pseudomonas)
Projected from a reference pathway through KEGG orthologs, so not all of it need apply to this organism.

Further reactions:
* sn-Glycerol 3-phosphate <=> 1-Acyl-sn-glycerol 3-phosphate. sn-Glycerol 3-phosphate + Acyl-CoA <=> 1-Acyl-sn-glycerol 3-phosphate + CoA (R00851, EC 2.3.1.15). Catalysed by glycerol-3-phosphate O-acyltransferase: plsB (KSS95_21920).
* sn-Glycerol 3-phosphate <=> 1-Acyl-sn-glycerol 3-phosphate. Acyl phosphate + sn-Glycerol 3-phosphate <=> 1-Acyl-sn-glycerol 3-phosphate + Orthophosphate (R12241, EC 2.3.1.275). Catalysed by acyl phosphate:glycerol-3-phosphate acyltransferase: plsY (KSS95_00945).
* D-Ribulose 5-phosphate <=> D-Xylulose 5-phosphate (R01529, EC 5.1.3.1). Catalysed by ribulose-phosphate 3-epimerase: rpe (KSS95_00825).
* 2-Polyprenyl-6-methoxyphenol <=> 2-Polyprenyl-6-methoxy-1,4-benzoquinone. 2-Polyprenyl-6-methoxyphenol + Oxygen <=> 2-Polyprenyl-6-methoxy-1,4-benzoquinone + H2O (R08773, EC 1.14.13.-). Catalysed by 2-octaprenyl-6-methoxyphenol hydroxylase: ubiH.
* 2-Polyprenyl-6-methoxy-1,4-benzoquinone <=> 2-Polyprenyl-3-methyl-6-methoxy-1,4-benzoquinone. 2-Polyprenyl-6-methoxy-1,4-benzoquinone + S-Adenosyl-L-methionine <=> 2-Polyprenyl-3-methyl-6-methoxy-1,4-benzoquinone + S-Adenosyl-L-homocysteine (R08774). Catalysed by demethylmenaquinone methyltransferase / 2-methoxy-6-polyprenyl-1,4-benzoquinol methylase: ubiE.
* 2-Polyprenyl-3-methyl-6-methoxy-1,4-benzoquinone <=> 2-Polyprenyl-3-methyl-5-hydroxy-6-methoxy-1,4-benzoquinone. 2-Polyprenyl-3-methyl-6-methoxy-1,4-benzoquinone + Reduced acceptor + Oxygen <=> 2-Polyprenyl-3-methyl-5-hydroxy-6-methoxy-1,4-benzoquinone + Acceptor + H2O (R08775, EC 1.14.13.-). Catalysed by 3-demethoxyubiquinol 3-hydroxylase: coq7.
* D-Fructose 1,6-bisphosphate <=> Glycerone phosphate + D-Glyceraldehyde 3-phosphate (R01068, EC 4.1.2.13). Catalysed by fructose-bisphosphate aldolase, class II: fba (KSS95_05225).
* D-Glyceraldehyde 3-phosphate <=> Glycerone phosphate (R01015, EC 5.3.1.1). Catalysed by triosephosphate isomerase (TIM): tpiA (KSS95_06495).
* D-Glyceraldehyde 3-phosphate <=> 3-Phospho-D-glyceroyl phosphate. D-Glyceraldehyde 3-phosphate + Orthophosphate + NAD+ <=> 3-Phospho-D-glyceroyl phosphate + NADH + H+ (R01061, EC 1.2.1.12). Catalysed by glyceraldehyde 3-phosphate dehydrogenase (phosphorylating): KSS95_11415, gap (KSS95_22590).
* D-Glyceraldehyde 3-phosphate + D-Fructose 6-phosphate <=> D-Erythrose 4-phosphate + D-Xylulose 5-phosphate. D-Fructose 6-phosphate + D-Glyceraldehyde 3-phosphate <=> D-Erythrose 4-phosphate + D-Xylulose 5-phosphate (R01067, EC 2.2.1.1). Catalysed by transketolase: tkt (KSS95_05200).
* D-Glyceraldehyde 3-phosphate + Sedoheptulose 7-phosphate <=> D-Xylulose 5-phosphate + D-Ribose 5-phosphate. Sedoheptulose 7-phosphate + D-Glyceraldehyde 3-phosphate <=> D-Ribose 5-phosphate + D-Xylulose 5-phosphate (R01641, EC 2.2.1.1). Catalysed by transketolase: tkt.
* D-Ribose 5-phosphate <=> 5-Phospho-alpha-D-ribose 1-diphosphate. ATP + D-Ribose 5-phosphate <=> AMP + 5-Phospho-alpha-D-ribose 1-diphosphate (R01049, EC 2.7.6.1). Catalysed by ribose-phosphate pyrophosphokinase: KSS95_23820.
* D-Ribose 5-phosphate <=> D-Ribulose 5-phosphate (R01056, EC 5.3.1.6). Catalysed by ribose 5-phosphate isomerase A: rpiA (KSS95_04280).
* D-Glyceraldehyde 3-phosphate + Sedoheptulose 7-phosphate <=> D-Erythrose 4-phosphate + D-Fructose 6-phosphate. Sedoheptulose 7-phosphate + D-Glyceraldehyde 3-phosphate <=> D-Erythrose 4-phosphate + D-Fructose 6-phosphate (R08575, EC 2.2.1.2). Catalysed by transaldolase: tal (KSS95_11510).
* D-Fructose 6-phosphate <=> D-Fructose 1,6-bisphosphate. D-Fructose 1,6-bisphosphate + H2O <=> D-Fructose 6-phosphate + Orthophosphate (R00762, EC 3.1.3.11). Catalysed by fructose-1,6-bisphosphatase I: KSS95_04825.
* 2-Oxoadipate <=> Glutaryl-CoA. 2-Oxoadipate + CoA + NAD+ <=> Glutaryl-CoA + CO2 + NADH + H+ (R01933, EC 1.2.1.-). Catalysed by dihydrolipoyl dehydrogenase: lpdA; 2-oxoglutarate dehydrogenase E2 component (dihydrolipoamide succinyltransferase): odhB.
* Glutaryl-CoA <=> Crotonoyl-CoA. Glutaryl-CoA + Electron-transferring flavoprotein <=> Crotonoyl-CoA + Reduced electron-transferring flavoprotein + CO2 (R02488, EC 1.3.8.6). Catalysed by glutaryl-CoA dehydrogenase: KSS95_03790.
* Indole <=> L-Tryptophan. L-Serine + Indole <=> L-Tryptophan + H2O (R00674, EC 4.2.1.20). Catalysed by tryptophan synthase alpha chain: trpA; tryptophan synthase beta chain: trpB.
* Shikimate <=> 3-Dehydroshikimate. Shikimate + PQQ <=> 3-Dehydroshikimate + PQQH2 (R02415, EC 1.1.5.8). Catalysed by quinate dehydrogenase (quinone): KSS95_16345.
* L-Arginine <=> Urea + L-Ornithine. L-Arginine + H2O <=> L-Ornithine + Urea (R00551, EC 3.5.3.1). Catalysed by arginase: KSS95_12250.
* L-Arginine <=> L-Citrulline. L-Arginine + H2O <=> L-Citrulline + Ammonia (R00552, EC 3.5.3.6). Catalysed by arginine deiminase: arcA (KSS95_22635).
* L-Arginine <=> Agmatine. L-Arginine <=> Agmatine + CO2 (R00566, EC 4.1.1.19). Catalysed by arginine decarboxylase: KSS95_19135; arginine decarboxylase: speA (KSS95_05950).
* Agmatine <=> Putrescine. Agmatine + H2O <=> Putrescine + Urea (R01157, EC 3.5.3.11). Catalysed by agmatinase: speB (KSS95_18865).
* Agmatine <=> N-Carbamoylputrescine. Agmatine + H2O <=> N-Carbamoylputrescine + Ammonia (R01416, EC 3.5.3.12). Catalysed by agmatine deiminase: aguA (KSS95_01825), KSS95_07100, KSS95_07115.
* Prephenate <=> 3-(4-Hydroxyphenyl)pyruvate. Prephenate + NAD+ <=> 3-(4-Hydroxyphenyl)pyruvate + CO2 + NADH + H+ (R01728, EC 1.3.1.12). Catalysed by cyclohexadieny/prephenate dehydrogenase / 3-phosphoshikimate 1-carboxyvinyltransferase: KSS95_09800.
* Isocitrate <=> Oxalosuccinate. Isocitrate + NADP+ <=> Oxalosuccinate + NADPH + H+ (R01899, EC 1.1.1.42). Catalysed by isocitrate dehydrogenase: icd (KSS95_12525), KSS95_12675.
* Oxalosuccinate <=> 2-Oxoglutarate. Oxalosuccinate <=> 2-Oxoglutarate + CO2 (R00268, EC 1.1.1.42). Catalysed by isocitrate dehydrogenase: icd, KSS95_12675.
* (S)-Malate <=> Oxaloacetate. (S)-Malate + Quinone <=> Oxaloacetate + Hydroquinone (R00361, EC 1.1.5.4). Catalysed by malate dehydrogenase (quinone): mqo (KSS95_11265), mqo (KSS95_15765), mqo (KSS95_21030), mqo (KSS95_23710).
* (S)-Malate <=> Fumarate. (S)-Malate <=> Fumarate + H2O (R01082, EC 4.2.1.2). Catalysed by fumarate hydratase, class I: KSS95_08025; fumarate hydratase, class II: KSS95_09720, KSS95_22880.
* D-Glucose 1-phosphate <=> alpha-D-Glucose 6-phosphate (R00959, EC 5.4.2.2). Catalysed by phosphoglucomutase: pgm (KSS95_16380); phosphomannomutase / phosphoglucomutase: KSS95_03645.
* alpha-D-Glucose 6-phosphate <=> beta-D-Glucose 6-phosphate (R02739, EC 5.1.3.15, 5.3.1.9). Catalysed by glucose-6-phosphate 1-epimerase: KSS95_03420; glucose-6-phosphate isomerase: pgi (KSS95_06595).
* beta-D-Glucose 6-phosphate <=> D-Glucono-1,5-lactone 6-phosphate. beta-D-Glucose 6-phosphate + NADP+ <=> D-Glucono-1,5-lactone 6-phosphate + NADPH + H+ (R02736, EC 1.1.1.363, 1.1.1.49). Catalysed by glucose-6-phosphate 1-dehydrogenase: zwf (KSS95_03325), zwf (KSS95_12095), zwf (KSS95_22525).
* D-Glucono-1,5-lactone 6-phosphate <=> 6-Phospho-D-gluconate. D-Glucono-1,5-lactone 6-phosphate + H2O <=> 6-Phospho-D-gluconate (R02035, EC 3.1.1.31). Catalysed by 6-phosphogluconolactonase: pgl (KSS95_22520).
* 6-Phospho-D-gluconate <=> D-Ribulose 5-phosphate. 6-Phospho-D-gluconate + NADP+ <=> D-Ribulose 5-phosphate + CO2 + NADPH + H+ (R01528, EC 1.1.1.44). Catalysed by 6-phosphogluconate dehydrogenase: gnd (KSS95_12090).
* 6-Phospho-D-gluconate <=> D-Ribulose 5-phosphate. 6-Phospho-D-gluconate + NAD+ <=> D-Ribulose 5-phosphate + CO2 + NADH + H+ (R10221, EC 1.1.1.343). Catalysed by 6-phosphogluconate dehydrogenase: gnd.
* beta-D-Glucose 6-phosphate <=> D-Glucono-1,5-lactone 6-phosphate. beta-D-Glucose 6-phosphate + NAD+ <=> D-Glucono-1,5-lactone 6-phosphate + NADH + H+ (R10907, EC 1.1.1.363). Catalysed by glucose-6-phosphate 1-dehydrogenase: zwf.
* alpha-D-Glucose 6-phosphate <=> beta-D-Fructose 6-phosphate (R02740, EC 5.3.1.9). Catalysed by glucose-6-phosphate isomerase: pgi.
* alpha-D-Glucose 6-phosphate <=> D-Fructose 6-phosphate (R13199, EC 5.3.1.9). Catalysed by glucose-6-phosphate isomerase: pgi.
* D-Glucose 1-phosphate <=> D-Glucose 6-phosphate (R08639, EC 5.4.2.2). Catalysed by phosphoglucomutase: pgm; phosphomannomutase / phosphoglucomutase: KSS95_03645.
* D-Glucose 6-phosphate <=> D-Glucose. ATP + D-Glucose <=> ADP + D-Glucose 6-phosphate (R00299, EC 2.7.1.2). Catalysed by glucokinase: KSS95_22580.
* D-Gluconic acid <=> 6-Phospho-D-gluconate. ATP + D-Gluconic acid <=> ADP + 6-Phospho-D-gluconate (R01737, EC 2.7.1.12). Catalysed by gluconokinase: KSS95_16800.
* D-Glucose <=> D-Glucono-1,5-lactone. D-Glucose + Ubiquinone <=> D-Glucono-1,5-lactone + Ubiquinol (R06620, EC 1.1.5.2). Catalysed by quinoprotein glucose dehydrogenase: KSS95_08560.
* D-Glucose 6-phosphate <=> D-Fructose 6-phosphate (R00771, EC 5.3.1.9). Catalysed by glucose-6-phosphate isomerase: pgi.
* 1D-myo-Inositol 3-phosphate <=> myo-Inositol. 1D-myo-Inositol 3-phosphate + H2O <=> myo-Inositol + Orthophosphate (R01187, EC 3.1.3.25). Catalysed by myo-inositol-1(or 4)-monophosphatase: KSS95_23260.
* D-Glucose 6-phosphate <=> 2-Deoxy-scyllo-inosose. D-Glucose 6-phosphate <=> 2-Deoxy-scyllo-inosose + Orthophosphate (R08617, EC 4.2.3.124). Catalysed by 2-deoxy-scyllo-inosose synthase: KSS95_17135.
* 2-Deoxy-scyllo-inosose <=> 2-Deoxy-scyllo-inosamine. 2-Deoxy-scyllo-inosose + L-Glutamine <=> 2-Deoxy-scyllo-inosamine + 2-Oxoglutaramate (R08890, EC 2.6.1.100). Catalysed by L-glutamine:2-deoxy-scyllo-inosose/3-amino-2,3-dideoxy-scyllo-inosose aminotransferase: KSS95_17140.
* 3-Amino-2,3-dideoxy-scyllo-inosose <=> 2-Deoxystreptamine. 3-Amino-2,3-dideoxy-scyllo-inosose + L-Glutamine <=> 2-Deoxystreptamine + 2-Oxoglutaramate (R08891, EC 2.6.1.101). Catalysed by L-glutamine:2-deoxy-scyllo-inosose/3-amino-2,3-dideoxy-scyllo-inosose aminotransferase: KSS95_17140.
* 2'-N-Acetylparomamine <=> Paromamine. 2'-N-Acetylparomamine + H2O <=> Paromamine + Acetate (R08895, EC 3.5.1.112). Catalysed by 2'-N-acetylparomamine deacetylase / 2'''-acetyl-6'''-hydroxyneomycin deacetylase: KSS95_17150.
* Starch <=> D-Glucose 1-phosphate. Starch + Orthophosphate <=> Amylose + D-Glucose 1-phosphate (R02111, EC 2.4.1.1). Catalysed by glycogen phosphorylase: KSS95_04820; 4-alpha-glucanotransferase: malQ (KSS95_12070).
* Starch <=> Maltose + Dextrin. Starch <=> Dextrin + Maltose (R02112, EC 3.2.1.1). Catalysed by maltose alpha-D-glucosyltransferase / alpha-amylase: treS (KSS95_12030).
* Maltodextrin <=> Maltose. Maltodextrin + H2O <=> Maltose (R11262, EC 3.2.1.1). Catalysed by maltose alpha-D-glucosyltransferase / alpha-amylase: treS.
* L-Homoserine <=> O-Succinyl-L-homoserine. Succinyl-CoA + L-Homoserine <=> CoA + O-Succinyl-L-homoserine (R01777, EC 2.3.1.46). Catalysed by homoserine O-acetyltransferase/O-succinyltransferase: KSS95_04550.
* Succinate <=> Succinyl-CoA. ATP + Succinate + CoA <=> ADP + Orthophosphate + Succinyl-CoA (R00405, EC 6.2.1.5). Catalysed by succinyl-CoA synthetase alpha subunit: sucD (KSS95_19415); succinyl-CoA synthetase beta subunit: sucC (KSS95_19420).
* Succinate <=> Fumarate. Quinone + Succinate <=> Hydroquinone + Fumarate (R02164, EC 1.3.5.1). Catalysed by succinate dehydrogenase flavoprotein subunit: sdhA (KSS95_19445); succinate dehydrogenase iron-sulfur subunit: KSS95_19440; succinate dehydrogenase cytochrome b subunit: sdhC (KSS95_19455); succinate dehydrogenase membrane anchor subunit: sdhD (KSS95_19450).
* Succinate <=> Succinyl-CoA. Succinyl-CoA + Acetate <=> Acetyl-CoA + Succinate (R10343, EC 2.8.3.18). Catalysed by succinyl-CoA:acetate CoA-transferase: KSS95_03765.
* L-Threonine <=> Glycine. L-Threonine <=> Glycine + Acetaldehyde (R00751, EC 4.1.2.48). Catalysed by threonine aldolase: KSS95_01345.
* L-Threonine <=> 2-Oxobutanoate. L-Threonine <=> 2-Oxobutanoate + Ammonia (R00996, EC 4.3.1.19). Catalysed by threonine dehydratase: ilvA, KSS95_20725; L-serine/L-threonine ammonia-lyase: KSS95_17730.
* Links Echinenone and 3'-Hydroxyechinenone. Echinenone + 2 Reduced ferredoxin + H+ + Oxygen <=> 3'-Hydroxyechinenone + 2 Oxidized ferredoxin + H2O (R07561, EC 1.14.15.24). Catalysed by beta-carotene 3-hydroxylase: KSS95_15565.
* Links 3'-Hydroxyechinenone and Adonixanthin. 3'-Hydroxyechinenone + 2 Reduced ferredoxin + H+ + Oxygen <=> Adonixanthin + 2 Oxidized ferredoxin + H2O (R07569, EC 1.14.15.24). Catalysed by beta-carotene 3-hydroxylase: KSS95_15565.
* Echinenone <=> 3-Hydroxyechinenone. Echinenone + 2 Reduced ferredoxin + H+ + Oxygen <=> 3-Hydroxyechinenone + 2 Oxidized ferredoxin + H2O (R07562, EC 1.14.15.24). Catalysed by beta-carotene 3-hydroxylase: KSS95_15565.
* 3-Hydroxyechinenone <=> Adonixanthin. 3-Hydroxyechinenone + 2 Reduced ferredoxin + H+ + Oxygen <=> Adonixanthin + 2 Oxidized ferredoxin + H2O (R07570, EC 1.14.15.24). Catalysed by beta-carotene 3-hydroxylase: KSS95_15565.
* Penicillin <=> 6-Aminopenicillanate. Penicillin + H2O <=> Carboxylate + 6-Aminopenicillanate (R02170, EC 3.5.1.11). Catalysed by penicillin G amidase: KSS95_04210.
* Penicillin <=> Penicilloic acid. Penicillin + H2O <=> Penicilloic acid (R06363, EC 3.5.2.6). Catalysed by beta-lactamase class A: bla (KSS95_12325).
* Fe-coproporphyrin III <=> Coproporphyrin III. Fe-coproporphyrin III + 2 H+ <=> Coproporphyrin III + Fe2+ (R11329, EC 4.99.1.9). Catalysed by protoporphyrin/coproporphyrin ferrochelatase: hemH.
* Aminofructose 6-phosphate <=> Iminoerythrose 4-phosphate. Aminofructose 6-phosphate + D-Ribose 5-phosphate <=> Iminoerythrose 4-phosphate + Sedoheptulose 7-phosphate (R06590, EC 2.2.1.1). Catalysed by transketolase: tkt.
* AMP <=> ADP. ATP + AMP <=> 2 ADP (R00127, EC 2.7.4.3). Catalysed by adenylate kinase: adk (KSS95_21985).
* IMP <=> 1-(5'-Phosphoribosyl)-5-formamido-4-imidazolecarboxamide. IMP + H2O <=> 1-(5'-Phosphoribosyl)-5-formamido-4-imidazolecarboxamide (R01127, EC 3.5.4.10). Catalysed by phosphoribosylaminoimidazolecarboxamide formyltransferase / IMP cyclohydrolase: purH (KSS95_05880).
* IMP <=> Xanthosine 5'-phosphate. IMP + NAD+ + H2O <=> Xanthosine 5'-phosphate + NADH + H+ (R01130, EC 1.1.1.205). Catalysed by IMP dehydrogenase: guaB (KSS95_22475).
* Xanthosine 5'-phosphate <=> Xanthine. Xanthosine 5'-phosphate + Diphosphate <=> Xanthine + 5-Phospho-alpha-D-ribose 1-diphosphate (R02142, EC 2.4.2.22, 2.4.2.8). Catalysed by hypoxanthine phosphoribosyltransferase: KSS95_23725; xanthine phosphoribosyltransferase: KSS95_03750.
* Xanthosine 5'-phosphate <=> Xanthosine. Xanthosine 5'-phosphate + H2O <=> Xanthosine + Orthophosphate (R02719, EC 3.1.3.5). Catalysed by 5'-nucleotidase: KSS95_17550; 5'/3'-nucleotidase: surE (KSS95_21705).
* Xanthosine <=> Xanthine. Xanthosine + Orthophosphate <=> Xanthine + alpha-D-Ribose 1-phosphate (R02297, EC 2.4.2.1). Catalysed by purine/pyrimidine-nucleoside phosphorylase: KSS95_11120.
* L-Asparagine <=> L-Aspartate. L-Asparagine + H2O <=> L-Aspartate + Ammonia (R00485, EC 3.5.1.1, 3.5.1.38). Catalysed by L-asparaginase: KSS95_00395, KSS95_09085; glutamin-(asparagin-)ase: KSS95_13400.
* Sulfate <=> Adenylyl sulfate. ATP + Sulfate <=> Diphosphate + Adenylyl sulfate (R00529, EC 2.7.7.4). Catalysed by bifunctional enzyme CysN/CysC: cysN (KSS95_07555); sulfate adenylyltransferase subunit 2: cysD (KSS95_07550).
* L-Asparagine <=> L-Aspartate. ATP + L-Aspartate + L-Glutamine + H2O <=> AMP + Diphosphate + L-Asparagine + L-Glutamate (R00578, EC 6.3.5.4). Catalysed by asparagine synthase (glutamine-hydrolysing): KSS95_09700, KSS95_17125.
* N-Acetylornithine <=> L-Ornithine. N-Acetylornithine + H2O <=> Acetate + L-Ornithine (R00669, EC 3.5.1.16). Catalysed by acetylornithine deacetylase: argE (KSS95_02010), argE (KSS95_16355).
* Ethanol <=> Acetaldehyde. Ethanol + NADP+ <=> Acetaldehyde + NADPH + H+ (R00746, EC 1.1.1.2). Catalysed by alcohol dehydrogenase (NADP+): KSS95_17655.
* Ethanol <=> Acetaldehyde. Ethanol + NAD+ <=> Acetaldehyde + NADH + H+ (R00754, EC 1.1.1.1). Catalysed by S-(hydroxymethyl)glutathione dehydrogenase / alcohol dehydrogenase: KSS95_21725; alcohol dehydrogenase: yiaY (KSS95_14310).
* 5-Phosphoribosylamine <=> 5-Phospho-alpha-D-ribose 1-diphosphate. 5-Phosphoribosylamine + Diphosphate + L-Glutamate <=> L-Glutamine + 5-Phospho-alpha-D-ribose 1-diphosphate + H2O (R01072, EC 2.4.2.14). Catalysed by amidophosphoribosyltransferase: purF (KSS95_10620).
* L-Leucine <=> 4-Methyl-2-oxopentanoate. L-Leucine + H2O + NAD+ <=> 4-Methyl-2-oxopentanoate + Ammonia + NADH + H+ (R01088, EC 1.4.1.9). Catalysed by leucine dehydrogenase: KSS95_07230.
* L-Leucine <=> 4-Methyl-2-oxopentanoate. L-Leucine + 2-Oxoglutarate <=> 4-Methyl-2-oxopentanoate + L-Glutamate (R01090, EC 2.6.1.42). Catalysed by branched-chain amino acid aminotransferase: KSS95_13785.
* Butanoyl-CoA <=> Crotonoyl-CoA. Butanoyl-CoA + NAD+ <=> Crotonoyl-CoA + NADH + H+ (R01171, EC 1.3.1.44). Catalysed by enoyl-[acyl-carrier protein] reductase / trans-2-enoyl-CoA reductase (NAD+): KSS95_07125.
* Butanoyl-CoA <=> Crotonoyl-CoA. Butanoyl-CoA + FAD <=> FADH2 + Crotonoyl-CoA (R01175, EC 1.3.8.1, 1.3.8.7). Catalysed by butyryl-CoA dehydrogenase: KSS95_19080; acyl-CoA dehydrogenase: KSS95_17035.
* beta-D-Glucose <=> beta-D-Glucose 6-phosphate. ATP + beta-D-Glucose <=> ADP + beta-D-Glucose 6-phosphate (R01600, EC 2.7.1.2). Catalysed by glucokinase: KSS95_22580.
* Apo-[acyl-carrier protein] <=> Acyl-carrier protein. CoA + Apo-[acyl-carrier protein] <=> Adenosine 3',5'-bisphosphate + Acyl-carrier protein (R01625, EC 2.7.8.7). Catalysed by enterobactin synthetase component D / holo-[acyl-carrier protein] synthase: KSS95_09160.
* alpha-D-Glucose <=> alpha-D-Glucose 6-phosphate. ATP + alpha-D-Glucose <=> ADP + alpha-D-Glucose 6-phosphate (R01786, EC 2.7.1.2). Catalysed by glucokinase: KSS95_22580.
* (S)-3-Hydroxybutanoyl-CoA <=> Acetoacetyl-CoA. (S)-3-Hydroxybutanoyl-CoA + NAD+ <=> Acetoacetyl-CoA + NADH + H+ (R01975, EC 1.1.1.35). Catalysed by 3-hydroxyacyl-CoA dehydrogenase / enoyl-CoA hydratase / 3-hydroxybutyryl-CoA epimerase / enoyl-CoA isomerase: fadB (KSS95_11350).
* N-Acetylornithine <=> N-Acetyl-L-glutamate 5-semialdehyde. N-Acetylornithine + 2-Oxoglutarate <=> N-Acetyl-L-glutamate 5-semialdehyde + L-Glutamate (R02283, EC 2.6.1.11). Catalysed by acetylornithine/N-succinyldiaminopimelate aminotransferase: KSS95_01085.
* Prunasin <=> Mandelonitrile. Prunasin + H2O <=> Mandelonitrile + D-Glucose (R02558, EC 3.2.1.21). Catalysed by beta-glucosidase: bglX.
* Prunasin <=> Amygdalin. Prunasin + D-Glucose <=> Amygdalin + H2O (R02985, EC 3.2.1.21). Catalysed by beta-glucosidase: bglX.
* (S)-3-Hydroxybutanoyl-CoA <=> Crotonoyl-CoA. (S)-3-Hydroxybutanoyl-CoA <=> Crotonoyl-CoA + H2O (R03026, EC 4.2.1.17). Catalysed by enoyl-CoA hydratase: KSS95_19075; 3-hydroxyacyl-CoA dehydrogenase / enoyl-CoA hydratase / 3-hydroxybutyryl-CoA epimerase / enoyl-CoA isomerase: fadB.
* (S)-2-Methylbutanoyl-CoA <=> 2-Methylbut-2-enoyl-CoA. (S)-2-Methylbutanoyl-CoA + Acceptor <=> 2-Methylbut-2-enoyl-CoA + Reduced acceptor (R03172, EC 1.3.8.1, 1.3.8.7). Catalysed by butyryl-CoA dehydrogenase: KSS95_19080; acyl-CoA dehydrogenase: KSS95_17035.
* Links (S)-2-Methylbutanoyl-CoA and CoA. (S)-2-Methylbutanoyl-CoA + Enzyme N6-(dihydrolipoyl)lysine <=> CoA + [Dihydrolipoyllysine-residue (2-methylpropanoyl)transferase] S-(2-methylbutanoyl)dihydrolipoyllysine (R03174, EC 2.3.1.168). Catalysed by 2-oxoisovalerate dehydrogenase E2 component (dihydrolipoyl transacylase): KSS95_20210.
* (S,S)-Butane-2,3-diol <=> (S)-Acetoin. (S,S)-Butane-2,3-diol + NAD+ <=> (S)-Acetoin + NADH + H+ (R03707, EC 1.1.1.76). Catalysed by meso-butanediol dehydrogenase / (S,S)-butanediol dehydrogenase / diacetyl reductase: KSS95_15540.
* 5-Phosphoribosylamine <=> 5'-Phosphoribosylglycinamide. ATP + 5-Phosphoribosylamine + Glycine <=> ADP + Orthophosphate + 5'-Phosphoribosylglycinamide (R04144, EC 6.3.4.13). Catalysed by phosphoribosylamine---glycine ligase: purD (KSS95_05875).
* 5'-Phosphoribosylglycinamide <=> 5'-Phosphoribosyl-N-formylglycinamide. 10-Formyltetrahydrofolate + 5'-Phosphoribosylglycinamide <=> Tetrahydrofolate + 5'-Phosphoribosyl-N-formylglycinamide (R04325, EC 2.1.2.2). Catalysed by phosphoribosylglycinamide formyltransferase 1: purN (KSS95_09295).
* 5'-Phosphoribosyl-N-formylglycinamide <=> 2-(Formamido)-N1-(5'-phosphoribosyl)acetamidine. ATP + 5'-Phosphoribosyl-N-formylglycinamide + L-Glutamine + H2O <=> ADP + Orthophosphate + 2-(Formamido)-N1-(5'-phosphoribosyl)acetamidine + L-Glutamate (R04463, EC 6.3.5.3). Catalysed by phosphoribosylformylglycinamidine synthase: purL (KSS95_22390).
* 2-(Formamido)-N1-(5'-phosphoribosyl)acetamidine <=> Aminoimidazole ribotide. ATP + 2-(Formamido)-N1-(5'-phosphoribosyl)acetamidine <=> ADP + Orthophosphate + Aminoimidazole ribotide (R04208, EC 6.3.3.1). Catalysed by phosphoribosylformylglycinamidine cyclo-ligase: purM (KSS95_09300).
* Aminoimidazole ribotide <=> 5-Carboxyamino-1-(5-phospho-D-ribosyl)imidazole. ATP + Aminoimidazole ribotide + HCO3- <=> ADP + Orthophosphate + 5-Carboxyamino-1-(5-phospho-D-ribosyl)imidazole (R07404, EC 6.3.4.18). Catalysed by 5-(carboxyamino)imidazole ribonucleotide synthase: KSS95_03405.
* 5-Carboxyamino-1-(5-phospho-D-ribosyl)imidazole <=> 1-(5-Phospho-D-ribosyl)-5-amino-4-imidazolecarboxylate (R07405, EC 5.4.99.18). Catalysed by 5-(carboxyamino)imidazole ribonucleotide mutase: purE (KSS95_03400).
* 1-(5-Phospho-D-ribosyl)-5-amino-4-imidazolecarboxylate <=> 1-(5'-Phosphoribosyl)-5-amino-4-(N-succinocarboxamide)-imidazole. ATP + 1-(5-Phospho-D-ribosyl)-5-amino-4-imidazolecarboxylate + L-Aspartate <=> ADP + Orthophosphate + 1-(5'-Phosphoribosyl)-5-amino-4-(N-succinocarboxamide)-imidazole (R04591, EC 6.3.2.6). Catalysed by phosphoribosylaminoimidazole-succinocarboxamide synthase: KSS95_21120.
* 1-(5'-Phosphoribosyl)-5-amino-4-(N-succinocarboxamide)-imidazole <=> 1-(5'-Phosphoribosyl)-5-amino-4-imidazolecarboxamide. 1-(5'-Phosphoribosyl)-5-amino-4-(N-succinocarboxamide)-imidazole <=> Fumarate + 1-(5'-Phosphoribosyl)-5-amino-4-imidazolecarboxamide (R04559, EC 4.3.2.2). Catalysed by adenylosuccinate lyase: purB (KSS95_12655).
* 1-(5'-Phosphoribosyl)-5-amino-4-imidazolecarboxamide <=> 1-(5'-Phosphoribosyl)-5-formamido-4-imidazolecarboxamide. 10-Formyltetrahydrofolate + 1-(5'-Phosphoribosyl)-5-amino-4-imidazolecarboxamide <=> Tetrahydrofolate + 1-(5'-Phosphoribosyl)-5-formamido-4-imidazolecarboxamide (R04560, EC 2.1.2.3). Catalysed by phosphoribosylaminoimidazolecarboxamide formyltransferase / IMP cyclohydrolase: purH.
* 5'-Phosphoribosylglycinamide <=> 5'-Phosphoribosyl-N-formylglycinamide. Formate + ATP + 5'-Phosphoribosylglycinamide <=> ADP + Orthophosphate + 5'-Phosphoribosyl-N-formylglycinamide (R06974, EC 6.3.1.21). Catalysed by phosphoribosylglycinamide formyltransferase 2: purT (KSS95_22215).
* (2S,3S)-3-Hydroxy-2-methylbutanoyl-CoA <=> 2-Methylacetoacetyl-CoA. (2S,3S)-3-Hydroxy-2-methylbutanoyl-CoA + NAD+ <=> 2-Methylacetoacetyl-CoA + NADH + H+ (R04203, EC 1.1.1.35). Catalysed by 3-hydroxyacyl-CoA dehydrogenase / enoyl-CoA hydratase / 3-hydroxybutyryl-CoA epimerase / enoyl-CoA isomerase: fadB.
* (2S,3S)-3-Hydroxy-2-methylbutanoyl-CoA <=> 2-Methylbut-2-enoyl-CoA. (2S,3S)-3-Hydroxy-2-methylbutanoyl-CoA <=> 2-Methylbut-2-enoyl-CoA + H2O (R04204, EC 4.2.1.17). Catalysed by enoyl-CoA hydratase: KSS95_19075; 3-hydroxyacyl-CoA dehydrogenase / enoyl-CoA hydratase / 3-hydroxybutyryl-CoA epimerase / enoyl-CoA isomerase: fadB.
* 2-Octaprenyl-6-methoxy-1,4-benzoquinone <=> 2-Octaprenyl-3-methyl-6-methoxy-1,4-benzoquinone. 2-Octaprenyl-6-methoxy-1,4-benzoquinone + S-Adenosyl-L-methionine <=> 2-Octaprenyl-3-methyl-6-methoxy-1,4-benzoquinone + S-Adenosyl-L-homocysteine (R04990). Catalysed by demethylmenaquinone methyltransferase / 2-methoxy-6-polyprenyl-1,4-benzoquinol methylase: ubiE.
* 2-Octaprenyl-3-methyl-5-hydroxy-6-methoxy-1,4-benzoquinone <=> Ubiquinone-8. 2-Octaprenyl-3-methyl-5-hydroxy-6-methoxy-1,4-benzoquinone + S-Adenosyl-L-methionine <=> Ubiquinone-8 + S-Adenosyl-L-homocysteine (R05614, EC 2.1.1.64). Catalysed by 2-polyprenyl-6-hydroxyphenyl methylase / 3-demethylubiquinone-9 3-methyltransferase: ubiG.
* 2'''-N-Acetyl-6'''-deamino-6'''-hydroxyneomycin C <=> 6'''-Deamino-6'''-hydroxyneomycin C. 2'''-N-Acetyl-6'''-deamino-6'''-hydroxyneomycin C + H2O <=> 6'''-Deamino-6'''-hydroxyneomycin C + Acetate (R08901, EC 3.5.1.113). Catalysed by 2'-N-acetylparomamine deacetylase / 2'''-acetyl-6'''-hydroxyneomycin deacetylase: KSS95_17150.
* Ethanol <=> Acetaldehyde. Ethanol + Ubiquinone <=> Acetaldehyde + Ubiquinol (R09479, EC 1.1.5.5). Catalysed by alcohol dehydrogenase (quinone), cytochrome c subunit: KSS95_14015.
* meso-2,3-Butanediol <=> (R)-Acetoin. meso-2,3-Butanediol + NAD+ <=> (R)-Acetoin + NADH + H+ (R10505, EC 1.1.1.-). Catalysed by meso-butanediol dehydrogenase / (S,S)-butanediol dehydrogenase / diacetyl reductase: KSS95_15540.
* Tabtoxinine-beta-lactam <=> N1-Acetyl-tabtoxinine-beta-lactam. Acetyl-CoA + Tabtoxinine-beta-lactam <=> CoA + N1-Acetyl-tabtoxinine-beta-lactam (R10893, EC 2.3.1.-). Catalysed by acetyltransferase: KSS95_05765.
* UDP-glucose <=> D-Glucose 1-phosphate. UTP + D-Glucose 1-phosphate <=> Diphosphate + UDP-glucose (R00289, EC 2.7.7.9). Catalysed by UTP--glucose-1-phosphate uridylyltransferase: galU (KSS95_13360).
* (S)-3-Methyl-2-oxopentanoic acid + Enzyme N6-(lipoyl)lysine <=> [Dihydrolipoyllysine-residue (2-methylpropanoyl)transferase] S-(2-methylbutanoyl)dihydrolipoyllysine + CO2 (R04225, EC 1.2.4.4). Catalysed by 2-oxoisovalerate dehydrogenase E1 component subunit alpha: KSS95_20200; 2-oxoisovalerate dehydrogenase E1 component subunit beta: KSS95_20205.
* Enzyme N6-(dihydrolipoyl)lysine + NAD+ <=> Enzyme N6-(lipoyl)lysine + NADH + H+ (R07618, EC 1.8.1.4). Catalysed by dihydrolipoyl dehydrogenase: lpdA.

Other genes on the map:
* glpE (KSS95_00910): thiosulfate sulfurtransferase GlpE [K02439; EC 2.8.1.1]
* plsX (KSS95_10380): phosphate acyltransferase PlsX [K03621; EC 2.3.1.274]
* KSS95_17385: lysine N(6)-hydroxylase/L-ornithine N(5)-oxygenase family protein [K10531; EC 1.14.13.195, 1.14.13.196]
* aguB (KSS95_07110): N-carbamoylputrescine amidase [K12251; EC 3.5.1.53]
* KSS95_23395: isocyanide synthase family protein [K22952; EC 4.1.99.24]

Modules complete in this genome:
* Valine/isoleucine biosynthesis, pyruvate => valine / 2-oxobutanoate => isoleucine (M00019)
* Cysteine biosynthesis, serine => cysteine (M00021)
* Shikimate pathway, phosphoenolpyruvate + erythrose-4P => chorismate (M00022)
* Tryptophan biosynthesis, chorismate => tryptophan (M00023)
* Phenylalanine biosynthesis, chorismate => phenylpyruvate => phenylalanine (M00024)
* Riboflavin biosynthesis, plants and bacteria, GTP => riboflavin/FMN/FAD (M00125)
* Histidine biosynthesis, PRPP => histidine (M00026)
* Tyrosine biosynthesis, chorismate => arogenate => tyrosine (M00040)
* Ubiquinone biosynthesis, prokaryotes, chorismate (+ polyprenyl-PP) => ubiquinol (M00117)
* Leucine biosynthesis, 2-oxoisovalerate => 2-oxoisocaproate (M00432)
* dTDP-L-Rha biosynthesis, Glc-1P => dTDP-L-Rha (M00793)

Related pathways:
* Glycolysis / Gluconeogenesis; Citrate cycle (TCA cycle); Pentose phosphate pathway; Ascorbate and aldarate metabolism; Ubiquinone and other terpenoid-quinone biosynthesis; Arginine biosynthesis; Purine metabolism; Alanine, aspartate and glutamate metabolism; Glycine, serine and threonine metabolism; Monobactam biosynthesis; Cysteine and methionine metabolism; Valine, leucine and isoleucine degradation; Valine, leucine and isoleucine biosynthesis; Lysine biosynthesis; Penicillin and cephalosporin biosynthesis; Carbapenem biosynthesis; Histidine metabolism; Tryptophan metabolism; Phenylalanine, tyrosine and tryptophan biosynthesis; Novobiocin biosynthesis; Phosphonate and phosphinate metabolism; Cyanoamino acid metabolism; Starch and sucrose metabolism; Streptomycin biosynthesis; Polyketide sugar unit biosynthesis; Neomycin, kanamycin and gentamicin biosynthesis; Acarbose and validamycin biosynthesis; Glycerophospholipid metabolism; alpha-Linolenic acid metabolism; Glyoxylate and dicarboxylate metabolism; Butanoate metabolism; Riboflavin metabolism; Pantothenate and CoA biosynthesis; Porphyrin metabolism; Terpenoid backbone biosynthesis; Carotenoid biosynthesis; Biosynthesis of various other secondary metabolites; Biosynthesis of various plant secondary metabolites
